Model Exported from COBRA Toolbox (hongzhonglu/yeast_GEM_multi_omics_analysis): Arginine and proline metabolism
Organism: Saccharomyces cerevisiae S288C
21 reactions and 12 genes.

- H+ + S-adenosyl-L-methionine → CO2 + S-adenosylmethioninamine in the cytoplasm. adenosylmethionine decarboxylase, encoded by SPE2 [YOL052C].
- putrescine + S-adenosylmethioninamine → 5'-S-methyl-5'-thioadenosine + H+ + spermidine in the cytoplasm. spermidine synthase, encoded by SPE3 [YPR069C].
- H2O + spermidine + ubiquinone-6 → 4-aminobutanal + trimethylenediamine + ubiquinol-6 in the cytoplasm. deoxyhypusine synthase, cytosolic/mitochondrial, encoded by DYS1 [YHR068W].
- 4-aminobutanal + H2O + NADP(+) ⇌ gamma-aminobutyrate + 2 H+ + NADPH in the cytoplasm. 4-Aminobutyraldehyde:NAD+ oxidoreductase, encoded by HFD1 [YMR110C]. added after new annotation (PR #142)
- 4-aminobutanal + H2O + NAD → gamma-aminobutyrate + 2 H+ + NADH in the cytoplasm. 4-aminobutanal:NAD+ 1-oxidoreductase; 4-aminobutyraldehyde:NAD+ oxidoreductase, encoded by HFD1 [YMR110C]. added after new annotation (PR #142)
- S-adenosylmethioninamine + spermidine → 5'-S-methyl-5'-thioadenosine + H+ + spermine in the cytoplasm. spermine synthase, encoded by SPE4 [YLR146C].
- H2O + oxygen + spermine → 3-aminopropanal + hydrogen peroxide + spermidine in the cytoplasm. poylamine oxidase, encoded by FMS1 [YMR020W].
- acetyl-CoA + spermidine → CoA + H+ + N(1)-acetylspermidine in the cytoplasm. spermidine acetyltransferase, no gene assigned.
- acetyl-CoA + spermine → CoA + H+ + N(1)-acetylspermine in the cytoplasm. diamine transaminase, encoded by PAA1 [YDR071C].
- 4-aminobutanal + H2O + NAD → gamma-aminobutyrate + 2 H+ + NADH in the cytoplasm. Aminobutyraldehyde dehydrogenase, encoded by ALD4 [YOR374W].
- ATP + L-glutamate → ADP + L-gamma-glutamyl phosphate in the cytoplasm. glutamate 5-kinase, encoded by PRO1 [YDR300C].
- H+ + L-gamma-glutamyl phosphate + NADPH → L-glutamic 5-semialdehyde + NADP(+) + phosphate in the cytoplasm. glutamate-5-semialdehyde dehydrogenase, encoded by PRO2 [YOR323C].
- L-glutamic 5-semialdehyde ⇌ 1-pyrroline-5-carboxylate + H+ + H2O in the cytoplasm. L-glutamate 5-semialdehyde dehydratase, no gene assigned.
- 1-pyrroline-5-carboxylate + 2 H+ + NADPH → L-proline + NADP(+) in the cytoplasm. pyrroline-5-carboxylate reductase, encoded by PRO3 [YER023W].
- H+ + ornithine → CO2 + putrescine in the cytoplasm. ornithine decarboxylase, encoded by SPE1 [YKL184W].
- 1-pyrroline-3-hydroxy-5-carboxylic acid + H+ + H2O → L-4-hydroxyglutamic semialdehyde in the cytoplasm. L-1-pyrroline-3-hydroxy-5-carboxylate spontaneous conversion to L-4-hydroxyglutamate semialdehyde, no gene assigned.
- H2O + NAD + N4-Acetylaminobutanal ⇌ 2 H+ + NADH + 4-Acetamidobutanoate in the cytoplasm. N4-Acetylaminobutanal:NAD+ oxidoreductase, encoded by HFD1 [YMR110C]. added after new annotation (PR #142)
- N-phosphocreatine → phosphate + creatinine in the cytoplasm. R07420, no gene assigned.
- ADP + H+ + N(omega)-phospho-L-arginine ⇌ ATP + L-arginine in the cytoplasm. ATP:L-arginine Nomega-phosphotransferase, no gene assigned.
- 1-pyrroline-3-hydroxy-5-carboxylic acid + 2 H+ + NADPH → NADP(+) + trans-4-hydroxy-L-proline in the cytoplasm. L-hydroxyproline reductase (NADP), encoded by PRO3 [YER023W].
- NAD + trans-4-hydroxy-L-proline ⇌ 1-pyrroline-3-hydroxy-5-carboxylic acid + 2 H+ + NADH in the cytoplasm. trans-4-hydroxy-L-proline dehydrogenase, encoded by PRO3 [YER023W]. New rxns from databases curation (PR #304)